A KEGG organism pathway
Organism: Qipengyuania aurantiaca (Prokaryotes > Bacteria > Alphaproteobacteria > Qipengyuania)
Genes are placed on KEGG's reference pathway by orthology. The organism may not use every step.
Only part of this genome's gene assignments is listed here.

[Reaction sequence 1]
1. Acetyl-[acyl-carrier protein] + Malonyl-[acyl-carrier protein] => Acetoacetyl-[acp]. Acetyl-[acyl-carrier protein] + Malonyl-[acyl-carrier protein] <=> Acetoacetyl-[acp] + CO2 + Acyl-carrier protein (R04355, EC 2.3.1.179, 2.3.1.41). Catalysed by 3-oxoacyl-[acyl-carrier-protein] synthase I: K3148_12805; 3-oxoacyl-[acyl-carrier-protein] synthase II: fabF (K3148_10785).
2. Acetoacetyl-[acp] => (3R)-3-Hydroxybutanoyl-[acyl-carrier protein]. (3R)-3-Hydroxybutanoyl-[acyl-carrier protein] + NADP+ <=> Acetoacetyl-[acp] + NADPH + H+ (R04533, EC 1.1.1.100). Catalysed by 3-oxoacyl-[acyl-carrier protein] reductase: K3148_08670, K3148_13165, fabG (K3148_13315).
3. (3R)-3-Hydroxybutanoyl-[acyl-carrier protein] => But-2-enoyl-[acyl-carrier protein]. (3R)-3-Hydroxybutanoyl-[acyl-carrier protein] <=> But-2-enoyl-[acyl-carrier protein] + H2O (R04428, EC 4.2.1.59). Catalysed by 3-hydroxyacyl-[acyl-carrier protein] dehydratase / trans-2-decenoyl-[acyl-carrier protein] isomerase: fabA (K3148_12810); 3-hydroxyacyl-[acyl-carrier-protein] dehydratase: fabZ (K3148_10610).
4. But-2-enoyl-[acyl-carrier protein] => Butyryl-[acp]. Butyryl-[acp] + NAD+ <=> But-2-enoyl-[acyl-carrier protein] + NADH + H+ (R04429, EC 1.3.1.9). Catalysed by enoyl-[acyl-carrier protein] reductase I: fabI (K3148_05070), K3148_12800. Alternatively: Butyryl-[acp] + NADP+ <=> But-2-enoyl-[acyl-carrier protein] + NADPH + H+ (R04430, EC 1.3.1.10). Catalysed by enoyl-[acyl-carrier protein] reductase I: fabI, K3148_12800.
5. Butyryl-[acp] + Malonyl-[acyl-carrier protein] => 3-Oxohexanoyl-[acp]. Butyryl-[acp] + Malonyl-[acyl-carrier protein] <=> 3-Oxohexanoyl-[acp] + CO2 + Acyl-carrier protein (R04952, EC 2.3.1.179, 2.3.1.41). Catalysed by 3-oxoacyl-[acyl-carrier-protein] synthase I: K3148_12805; 3-oxoacyl-[acyl-carrier-protein] synthase II: fabF.
6. 3-Oxohexanoyl-[acp] => (3R)-3-Hydroxyhexanoyl-[acyl-carrier protein]. (3R)-3-Hydroxyhexanoyl-[acyl-carrier protein] + NADP+ <=> 3-Oxohexanoyl-[acp] + NADPH + H+ (R04953, EC 1.1.1.100). Catalysed by 3-oxoacyl-[acyl-carrier protein] reductase: K3148_08670, K3148_13165, fabG.
7. (3R)-3-Hydroxyhexanoyl-[acyl-carrier protein] => trans-Hex-2-enoyl-[acp]. (3R)-3-Hydroxyhexanoyl-[acyl-carrier protein] <=> trans-Hex-2-enoyl-[acp] + H2O (R04954, EC 4.2.1.59). Catalysed by 3-hydroxyacyl-[acyl-carrier protein] dehydratase / trans-2-decenoyl-[acyl-carrier protein] isomerase: fabA; 3-hydroxyacyl-[acyl-carrier-protein] dehydratase: fabZ.
8. trans-Hex-2-enoyl-[acp] => Hexanoyl-[acp]. Hexanoyl-[acp] + NAD+ <=> trans-Hex-2-enoyl-[acp] + NADH + H+ (R04955, EC 1.3.1.9). Catalysed by enoyl-[acyl-carrier protein] reductase I: fabI, K3148_12800. Alternatively: Hexanoyl-[acp] + NADP+ <=> trans-Hex-2-enoyl-[acp] + NADPH + H+ (R04956, EC 1.3.1.10). Catalysed by enoyl-[acyl-carrier protein] reductase I: fabI, K3148_12800.
9. Hexanoyl-[acp] + Malonyl-[acyl-carrier protein] => 3-Oxooctanoyl-[acp]. Hexanoyl-[acp] + Malonyl-[acyl-carrier protein] <=> 3-Oxooctanoyl-[acp] + CO2 + Acyl-carrier protein (R04957, EC 2.3.1.179, 2.3.1.41). Catalysed by 3-oxoacyl-[acyl-carrier-protein] synthase I: K3148_12805; 3-oxoacyl-[acyl-carrier-protein] synthase II: fabF.
10. 3-Oxooctanoyl-[acp] => (3R)-3-Hydroxyoctanoyl-[acyl-carrier protein]. (3R)-3-Hydroxyoctanoyl-[acyl-carrier protein] + NADP+ <=> 3-Oxooctanoyl-[acp] + NADPH + H+ (R04536, EC 1.1.1.100). Catalysed by 3-oxoacyl-[acyl-carrier protein] reductase: K3148_08670, K3148_13165, fabG.
11. (3R)-3-Hydroxyoctanoyl-[acyl-carrier protein] => trans-Oct-2-enoyl-[acp]. (3R)-3-Hydroxyoctanoyl-[acyl-carrier protein] <=> trans-Oct-2-enoyl-[acp] + H2O (R04537, EC 4.2.1.59). Catalysed by 3-hydroxyacyl-[acyl-carrier protein] dehydratase / trans-2-decenoyl-[acyl-carrier protein] isomerase: fabA; 3-hydroxyacyl-[acyl-carrier-protein] dehydratase: fabZ.
12. trans-Oct-2-enoyl-[acp] => Octanoyl-[acp]. Octanoyl-[acp] + NAD+ <=> trans-Oct-2-enoyl-[acp] + NADH + H+ (R04958, EC 1.3.1.9). Catalysed by enoyl-[acyl-carrier protein] reductase I: fabI, K3148_12800. Alternatively: Octanoyl-[acp] + NADP+ <=> trans-Oct-2-enoyl-[acp] + NADPH + H+ (R04959, EC 1.3.1.10). Catalysed by enoyl-[acyl-carrier protein] reductase I: fabI, K3148_12800.
13. Octanoyl-[acp] + Malonyl-[acyl-carrier protein] => 3-Oxodecanoyl-[acp]. Octanoyl-[acp] + Malonyl-[acyl-carrier protein] <=> 3-Oxodecanoyl-[acp] + CO2 + Acyl-carrier protein (R04960, EC 2.3.1.179, 2.3.1.41). Catalysed by 3-oxoacyl-[acyl-carrier-protein] synthase I: K3148_12805; 3-oxoacyl-[acyl-carrier-protein] synthase II: fabF.
14. 3-Oxodecanoyl-[acp] => (3R)-3-Hydroxydecanoyl-[acyl-carrier protein]. (3R)-3-Hydroxydecanoyl-[acyl-carrier protein] + NADP+ <=> 3-Oxodecanoyl-[acp] + NADPH (R04534, EC 1.1.1.100). Catalysed by 3-oxoacyl-[acyl-carrier protein] reductase: K3148_08670, K3148_13165, fabG.
15. (3R)-3-Hydroxydecanoyl-[acyl-carrier protein] => trans-Dec-2-enoyl-[acp]. (3R)-3-Hydroxydecanoyl-[acyl-carrier protein] <=> trans-Dec-2-enoyl-[acp] + H2O (R04535, EC 4.2.1.59). Catalysed by 3-hydroxyacyl-[acyl-carrier protein] dehydratase / trans-2-decenoyl-[acyl-carrier protein] isomerase: fabA; 3-hydroxyacyl-[acyl-carrier-protein] dehydratase: fabZ.
16. trans-Dec-2-enoyl-[acp] => Decanoyl-[acp]. Decanoyl-[acp] + NAD+ <=> trans-Dec-2-enoyl-[acp] + NADH + H+ (R04961, EC 1.3.1.9). Catalysed by enoyl-[acyl-carrier protein] reductase I: fabI, K3148_12800. Alternatively: Decanoyl-[acp] + NADP+ <=> trans-Dec-2-enoyl-[acp] + NADPH + H+ (R04962, EC 1.3.1.10). Catalysed by enoyl-[acyl-carrier protein] reductase I: fabI, K3148_12800.
17. Decanoyl-[acp] + Malonyl-[acyl-carrier protein] => 3-Oxododecanoyl-[acp]. Decanoyl-[acp] + Malonyl-[acyl-carrier protein] <=> 3-Oxododecanoyl-[acp] + CO2 + Acyl-carrier protein (R04963, EC 2.3.1.179, 2.3.1.41). Catalysed by 3-oxoacyl-[acyl-carrier-protein] synthase I: K3148_12805; 3-oxoacyl-[acyl-carrier-protein] synthase II: fabF.
18. 3-Oxododecanoyl-[acp] => (3R)-3-Hydroxydodecanoyl-[acyl-carrier protein]. (3R)-3-Hydroxydodecanoyl-[acyl-carrier protein] + NADP+ <=> 3-Oxododecanoyl-[acp] + NADPH + H+ (R04964, EC 1.1.1.100). Catalysed by 3-oxoacyl-[acyl-carrier protein] reductase: K3148_08670, K3148_13165, fabG.
19. (3R)-3-Hydroxydodecanoyl-[acyl-carrier protein] => trans-Dodec-2-enoyl-[acp]. (3R)-3-Hydroxydodecanoyl-[acyl-carrier protein] <=> trans-Dodec-2-enoyl-[acp] + H2O (R04965, EC 4.2.1.59). Catalysed by 3-hydroxyacyl-[acyl-carrier protein] dehydratase / trans-2-decenoyl-[acyl-carrier protein] isomerase: fabA; 3-hydroxyacyl-[acyl-carrier-protein] dehydratase: fabZ.
20. trans-Dodec-2-enoyl-[acp] => Dodecanoyl-[acyl-carrier protein]. Dodecanoyl-[acyl-carrier protein] + NAD+ <=> trans-Dodec-2-enoyl-[acp] + NADH + H+ (R04724, EC 1.3.1.9). Catalysed by enoyl-[acyl-carrier protein] reductase I: fabI, K3148_12800. Alternatively: Dodecanoyl-[acyl-carrier protein] + NADP+ <=> trans-Dodec-2-enoyl-[acp] + NADPH + H+ (R04725, EC 1.3.1.10). Catalysed by enoyl-[acyl-carrier protein] reductase I: fabI, K3148_12800.
21. Dodecanoyl-[acyl-carrier protein] + Malonyl-[acyl-carrier protein] => 3-Oxotetradecanoyl-[acp]. Dodecanoyl-[acyl-carrier protein] + Malonyl-[acyl-carrier protein] <=> 3-Oxotetradecanoyl-[acp] + CO2 + Acyl-carrier protein (R04726, EC 2.3.1.179, 2.3.1.41). Catalysed by 3-oxoacyl-[acyl-carrier-protein] synthase I: K3148_12805; 3-oxoacyl-[acyl-carrier-protein] synthase II: fabF.
22. 3-Oxotetradecanoyl-[acp] => (3R)-3-Hydroxytetradecanoyl-[acyl-carrier protein]. (3R)-3-Hydroxytetradecanoyl-[acyl-carrier protein] + NADP+ <=> 3-Oxotetradecanoyl-[acp] + NADPH + H+ (R04566, EC 1.1.1.100). Catalysed by 3-oxoacyl-[acyl-carrier protein] reductase: K3148_08670, K3148_13165, fabG.
23. (3R)-3-Hydroxytetradecanoyl-[acyl-carrier protein] => trans-Tetradec-2-enoyl-[acp]. (3R)-3-Hydroxytetradecanoyl-[acyl-carrier protein] <=> trans-Tetradec-2-enoyl-[acp] + H2O (R04568, EC 4.2.1.59). Catalysed by 3-hydroxyacyl-[acyl-carrier protein] dehydratase / trans-2-decenoyl-[acyl-carrier protein] isomerase: fabA; 3-hydroxyacyl-[acyl-carrier-protein] dehydratase: fabZ.
24. trans-Tetradec-2-enoyl-[acp] => Tetradecanoyl-[acp]. Tetradecanoyl-[acp] + NAD+ <=> trans-Tetradec-2-enoyl-[acp] + NADH + H+ (R04966, EC 1.3.1.9). Catalysed by enoyl-[acyl-carrier protein] reductase I: fabI, K3148_12800. Alternatively: Tetradecanoyl-[acp] + NADP+ <=> trans-Tetradec-2-enoyl-[acp] + NADPH + H+ (R04967, EC 1.3.1.10). Catalysed by enoyl-[acyl-carrier protein] reductase I: fabI, K3148_12800.
25. Tetradecanoyl-[acp] + Malonyl-[acyl-carrier protein] => 3-Oxohexadecanoyl-[acp]. Tetradecanoyl-[acp] + Malonyl-[acyl-carrier protein] <=> 3-Oxohexadecanoyl-[acp] + CO2 + Acyl-carrier protein (R04968, EC 2.3.1.179, 2.3.1.41). Catalysed by 3-oxoacyl-[acyl-carrier-protein] synthase I: K3148_12805; 3-oxoacyl-[acyl-carrier-protein] synthase II: fabF.
26. 3-Oxohexadecanoyl-[acp] => (3R)-3-Hydroxypalmitoyl-[acyl-carrier protein]. (3R)-3-Hydroxypalmitoyl-[acyl-carrier protein] + NADP+ <=> 3-Oxohexadecanoyl-[acp] + NADPH + H+ (R04543, EC 1.1.1.100). Catalysed by 3-oxoacyl-[acyl-carrier protein] reductase: K3148_08670, K3148_13165, fabG.
27. (3R)-3-Hydroxypalmitoyl-[acyl-carrier protein] => trans-Hexadec-2-enoyl-[acp]. (3R)-3-Hydroxypalmitoyl-[acyl-carrier protein] <=> trans-Hexadec-2-enoyl-[acp] + H2O (R04544, EC 4.2.1.59). Catalysed by 3-hydroxyacyl-[acyl-carrier protein] dehydratase / trans-2-decenoyl-[acyl-carrier protein] isomerase: fabA; 3-hydroxyacyl-[acyl-carrier-protein] dehydratase: fabZ.
28. trans-Hexadec-2-enoyl-[acp] => Hexadecanoyl-[acp]. Hexadecanoyl-[acp] + NAD+ <=> trans-Hexadec-2-enoyl-[acp] + NADH + H+ (R04969, EC 1.3.1.9). Catalysed by enoyl-[acyl-carrier protein] reductase I: fabI, K3148_12800. Alternatively: Hexadecanoyl-[acp] + NADP+ <=> trans-Hexadec-2-enoyl-[acp] + NADPH + H+ (R04970, EC 1.3.1.10). Catalysed by enoyl-[acyl-carrier protein] reductase I: fabI, K3148_12800.

[Reaction sequence 2 (genes listed for only part of it)]
1. Acetyl-CoA => Malonyl-CoA. ATP + Acetyl-CoA + HCO3- <=> ADP + Orthophosphate + Malonyl-CoA (R00742, EC 6.4.1.2). Catalysed by acetyl-CoA carboxylase, biotin carboxylase subunit: accC (K3148_10210); acetyl-CoA carboxylase carboxyl transferase subunit alpha: K3148_10995; acetyl-CoA carboxylase carboxyl transferase subunit beta: accD (K3148_11765); acetyl-CoA carboxylase biotin carboxyl carrier protein: accB (K3148_10215).
2. Malonyl-CoA => Malonyl-[acyl-carrier protein]. Malonyl-CoA + Acyl-carrier protein <=> CoA + Malonyl-[acyl-carrier protein] (R01626, EC 2.3.1.39). Catalysed by [acyl-carrier-protein] S-malonyltransferase: fabD (K3148_13320).
3. From the substrate of step 1: Acetyl-CoA => Acetyl-[acyl-carrier protein]. Reaction R01624.
4. Acetyl-[acyl-carrier protein] + Malonyl-[acyl-carrier protein] => Acetoacetyl-[acp]. Reaction R04355 (K3148_12805, fabF), as in step 1 of reaction sequence 1.
* Alternative to steps 3-4: Acetyl-CoA + Malonyl-[acyl-carrier protein] => Acetoacetyl-[acp]. Acetyl-CoA + Malonyl-[acyl-carrier protein] <=> Acetoacetyl-[acp] + CoA + CO2 (R10707, EC 2.3.1.180). Catalysed by 3-oxoacyl-[acyl-carrier-protein] synthase III: K3148_00905, K3148_06350.

[Reaction sequence 3 (genes listed for only part of it)]
1. Palmitoyl-CoA => trans-Hexadec-2-enoyl-CoA. Palmitoyl-CoA + FAD <=> trans-Hexadec-2-enoyl-CoA + FADH2 (R01279, EC 1.3.8.7, 1.3.8.8). Catalysed by acyl-CoA dehydrogenase: K3148_03340, K3148_04205; long-chain-acyl-CoA dehydrogenase: K3148_01480.
2. trans-Hexadec-2-enoyl-CoA <=> (S)-3-Hydroxyhexadecanoyl-CoA. (S)-3-Hydroxyhexadecanoyl-CoA <=> trans-Hexadec-2-enoyl-CoA + H2O (R04738, EC 4.2.1.17). Catalysed by enoyl-CoA hydratase: K3148_02935.
3. (S)-3-Hydroxyhexadecanoyl-CoA <=> 3-Oxopalmitoyl-CoA. Reaction R04737.
4. 3-Oxopalmitoyl-CoA <=> Tetradecanoyl-CoA + Acetyl-CoA. Tetradecanoyl-CoA + Acetyl-CoA <=> CoA + 3-Oxopalmitoyl-CoA (R03991, EC 2.3.1.16). Catalysed by acetyl-CoA acyltransferase: K3148_01960, K3148_06115.
5. Tetradecanoyl-CoA => trans-Tetradec-2-enoyl-CoA. Tetradecanoyl-CoA + FAD <=> trans-Tetradec-2-enoyl-CoA + FADH2 (R03990, EC 1.3.8.7, 1.3.8.8). Catalysed by acyl-CoA dehydrogenase: K3148_03340, K3148_04205; long-chain-acyl-CoA dehydrogenase: K3148_01480.
6. trans-Tetradec-2-enoyl-CoA <=> (S)-3-Hydroxytetradecanoyl-CoA. (S)-3-Hydroxytetradecanoyl-CoA <=> trans-Tetradec-2-enoyl-CoA + H2O (R04740, EC 4.2.1.17). Catalysed by enoyl-CoA hydratase: K3148_02935.
7. (S)-3-Hydroxytetradecanoyl-CoA <=> 3-Oxotetradecanoyl-CoA. Reaction R04739.
8. 3-Oxotetradecanoyl-CoA <=> Lauroyl-CoA + Acetyl-CoA. Lauroyl-CoA + Acetyl-CoA <=> CoA + 3-Oxotetradecanoyl-CoA (R03858, EC 2.3.1.16). Catalysed by acetyl-CoA acyltransferase: K3148_01960, K3148_06115.
9. Lauroyl-CoA => 2-trans-Dodecenoyl-CoA. Lauroyl-CoA + FAD <=> 2-trans-Dodecenoyl-CoA + FADH2 (R03857, EC 1.3.8.7, 1.3.8.8). Catalysed by acyl-CoA dehydrogenase: K3148_03340, K3148_04205; long-chain-acyl-CoA dehydrogenase: K3148_01480.
10. 2-trans-Dodecenoyl-CoA <=> (S)-3-Hydroxydodecanoyl-CoA. (S)-3-Hydroxydodecanoyl-CoA <=> 2-trans-Dodecenoyl-CoA + H2O (R04170, EC 4.2.1.17). Catalysed by enoyl-CoA hydratase: K3148_02935.
11. (S)-3-Hydroxydodecanoyl-CoA <=> 3-Oxododecanoyl-CoA. Reaction R04741.
12. 3-Oxododecanoyl-CoA <=> Decanoyl-CoA + Acetyl-CoA. Decanoyl-CoA + Acetyl-CoA <=> CoA + 3-Oxododecanoyl-CoA (R04742, EC 2.3.1.16). Catalysed by acetyl-CoA acyltransferase: K3148_01960, K3148_06115.
13. Decanoyl-CoA => trans-Dec-2-enoyl-CoA. Decanoyl-CoA + FAD <=> trans-Dec-2-enoyl-CoA + FADH2 (R04754, EC 1.3.8.7, 1.3.8.8). Catalysed by acyl-CoA dehydrogenase: K3148_03340, K3148_04205; long-chain-acyl-CoA dehydrogenase: K3148_01480.
14. trans-Dec-2-enoyl-CoA <=> (S)-Hydroxydecanoyl-CoA. (S)-Hydroxydecanoyl-CoA <=> trans-Dec-2-enoyl-CoA + H2O (R04744, EC 4.2.1.17). Catalysed by enoyl-CoA hydratase: K3148_02935.
15. (S)-Hydroxydecanoyl-CoA <=> 3-Oxodecanoyl-CoA. Reaction R04743.
16. 3-Oxodecanoyl-CoA <=> Octanoyl-CoA + Acetyl-CoA. Octanoyl-CoA + Acetyl-CoA <=> CoA + 3-Oxodecanoyl-CoA (R03778, EC 2.3.1.16). Catalysed by acetyl-CoA acyltransferase: K3148_01960, K3148_06115.
17. Octanoyl-CoA => trans-Oct-2-enoyl-CoA. Octanoyl-CoA + FAD <=> trans-Oct-2-enoyl-CoA + FADH2 (R03777, EC 1.3.8.7, 1.3.8.8). Catalysed by acyl-CoA dehydrogenase: K3148_03340, K3148_04205; long-chain-acyl-CoA dehydrogenase: K3148_01480.
18. trans-Oct-2-enoyl-CoA <=> (S)-3-Hydroxyoctanoyl-CoA. (S)-3-Hydroxyoctanoyl-CoA <=> trans-Oct-2-enoyl-CoA + H2O (R04746, EC 4.2.1.17). Catalysed by enoyl-CoA hydratase: K3148_02935.
19. (S)-3-Hydroxyoctanoyl-CoA <=> 3-Oxooctanoyl-CoA. Reaction R04745.
20. 3-Oxooctanoyl-CoA <=> Hexanoyl-CoA + Acetyl-CoA. Hexanoyl-CoA + Acetyl-CoA <=> CoA + 3-Oxooctanoyl-CoA (R04747, EC 2.3.1.16). Catalysed by acetyl-CoA acyltransferase: K3148_01960, K3148_06115.
21. Hexanoyl-CoA => trans-Hex-2-enoyl-CoA. Hexanoyl-CoA + FAD <=> trans-Hex-2-enoyl-CoA + FADH2 (R04751, EC 1.3.8.7, 1.3.8.8). Catalysed by acyl-CoA dehydrogenase: K3148_03340, K3148_04205; long-chain-acyl-CoA dehydrogenase: K3148_01480.
22. trans-Hex-2-enoyl-CoA <=> (S)-Hydroxyhexanoyl-CoA. (S)-Hydroxyhexanoyl-CoA <=> trans-Hex-2-enoyl-CoA + H2O (R04749, EC 4.2.1.17). Catalysed by enoyl-CoA hydratase: K3148_02935.
23. (S)-Hydroxyhexanoyl-CoA <=> 3-Oxohexanoyl-CoA. Reaction R04748.
24. 3-Oxohexanoyl-CoA <=> Butanoyl-CoA + Acetyl-CoA. Acetyl-CoA + Butanoyl-CoA <=> CoA + 3-Oxohexanoyl-CoA (R01177, EC 2.3.1.16, 2.3.1.9). Catalysed by acetyl-CoA C-acetyltransferase: K3148_01490, K3148_06860, K3148_10850, K3148_12770; acetyl-CoA acyltransferase: K3148_01960, K3148_06115.
25. Butanoyl-CoA <=> Crotonoyl-CoA. Butanoyl-CoA + FAD <=> FADH2 + Crotonoyl-CoA (R01175, EC 1.3.8.7). Catalysed by acyl-CoA dehydrogenase: K3148_03340, K3148_04205.
26. Crotonoyl-CoA <=> (S)-3-Hydroxybutanoyl-CoA. (S)-3-Hydroxybutanoyl-CoA <=> Crotonoyl-CoA + H2O (R03026, EC 4.2.1.17). Catalysed by enoyl-CoA hydratase: K3148_02935.
27. (S)-3-Hydroxybutanoyl-CoA <=> Acetoacetyl-CoA. Reaction R01975.
28. Acetoacetyl-CoA <=> Acetyl-CoA. 2 Acetyl-CoA <=> CoA + Acetoacetyl-CoA (R00238, EC 2.3.1.16, 2.3.1.9). Catalysed by acetyl-CoA C-acetyltransferase: K3148_01490, K3148_06860, K3148_10850, K3148_12770; acetyl-CoA acyltransferase: K3148_01960, K3148_06115.

[Further reactions]
* Hexadecanoic acid => Palmitoyl-CoA. ATP + Hexadecanoic acid + CoA <=> AMP + Palmitoyl-CoA + Diphosphate (R01280, EC 6.2.1.3). Catalysed by long-chain-fatty-acid---CoA ligase: K3148_05140, K3148_05535.
* Hexadecanoyl-[acp] => 3-Oxostearoyl-[acp]. Hexadecanoyl-[acp] + Malonyl-[acyl-carrier protein] <=> 3-Oxostearoyl-[acp] + Acyl-carrier protein + CO2 (R07762, EC 2.3.1.179, 2.3.1.41). Catalysed by 3-oxoacyl-[acyl-carrier-protein] synthase I: K3148_12805; 3-oxoacyl-[acyl-carrier-protein] synthase II: fabF.
* 3-Oxostearoyl-[acp] => (3R)-3-Hydroxyoctadecanoyl-[acyl-carrier protein]. 3-Oxostearoyl-[acp] + NADPH + H+ <=> (3R)-3-Hydroxyoctadecanoyl-[acyl-carrier protein] + NADP+ (R07763, EC 1.1.1.100). Catalysed by 3-oxoacyl-[acyl-carrier protein] reductase: K3148_08670, K3148_13165, fabG.
* (3R)-3-Hydroxyoctadecanoyl-[acyl-carrier protein] => (2E)-Octadecenoyl-[acp]. (3R)-3-Hydroxyoctadecanoyl-[acyl-carrier protein] <=> (2E)-Octadecenoyl-[acp] + H2O (R07764, EC 2.3.1.-, 4.2.1.-). Catalysed by 3-hydroxyacyl-[acyl-carrier-protein] dehydratase: fabZ.
* (2E)-Octadecenoyl-[acp] => Octadecanoyl-[acyl-carrier protein]. (2E)-Octadecenoyl-[acp] + NADH + H+ <=> Octadecanoyl-[acyl-carrier protein] + NAD+ (R07765, EC 1.3.1.9). Catalysed by enoyl-[acyl-carrier protein] reductase I: fabI, K3148_12800.

Name of this pathway: Fatty acid metabolism - Qipengyuania aurantiaca
KEGG pathway qar01212
Class: Pathway map

[Modules complete in this genome]
* beta-Oxidation, acyl-CoA synthesis (M00086)
* Fatty acid biosynthesis, initiation (M00082)
* Fatty acid biosynthesis, elongation (M00083)
